One subsystem of GEM_ADVE_OB3b (junwony/OB3b_GEM), a genome-scale metabolic model of an organism or community that the file does not name: 5 reactions and 5 genes.
The model file names no subsystems; reactions are grouped by the subsystem or pathway that their identifiers have in BiGG, VMH, KEGG or MetaCyc, so a group may be only a fragment of its pathway.

1. dTTP:alpha-D-glucose-1-phosphate thymidylyltransferase, EC 2.7.7.24
   Glucose-1-phosphate + TTP <-> PPi + dTDPglucose  (cytosol)
   Genes: ADVE02_v2_13855

2. dTDPglucose 4,6-hydro-lyase, EC 4.2.1.46
   dTDPglucose -> H2O + dTDP-4-oxo-6-deoxy-D-glucose  (cytosol)
   Genes: ADVE02_v2_13852

3. dTDP-4-dehydro-6-deoxy-D-glucose 3,5-epimerase, EC 5.1.3.13
   dTDP-4-oxo-6-deoxy-D-glucose <-> dTDP-4-oxo-L-rhamnose  (cytosol)
   Genes: ADVE02_v2_13853

4. dTDP-6-deoxy-L-mannose:NADP+ 4-oxidoreductase, EC 1.1.1.133
   NADP + dTDP-rhamnose <-> NADPH + H+ + dTDP-4-oxo-L-rhamnose  (cytosol)
   Genes: ADVE02_v2_13854

5. 1D-myo-Inositol 3-phosphate phosphohydrolase, EC 3.1.3.25
   H2O + Inositol 3-phosphate -> Phosphate + L-Inositol  (cytosol)
   Genes: ADVE02_v2_10415

Subsystem: Streptomycin biosynthesis